One subsystem of filtered-Reactions.tbl (DriesClose/Validation-PaRMMoSaHN), a genome-scale metabolic model of an organism or community that the file does not name: 25 reactions and 5 genes.

1. Succinyl-CoA:acetyl-CoA C-acyltransferase, EC 2.3.1.9, 2.3.1.16
   CoA + 3-Oxoadipyl-CoA => Acetyl-CoA + Succinyl-CoA  (cytosol)
   Genes: KDHFCO_04870 or KDHFCO_10185
   KEGG R00829; MetaNetX MNXR94967

2. acetyl-CoA:propanoyl-CoA 2-C-acetyltransferase, EC 2.3.1.9, 2.3.1.16
   Acetyl-CoA + Propionyl-CoA <=> CoA + 2-Methylacetoacetyl-CoA  (cytosol)
   Genes: KDHFCO_04870 or KDHFCO_10185
   KEGG R00927; MetaNetX MNXR95195

3. butanoyl-CoA:acetyl-CoA C-butanoyltransferase, EC 2.3.1.9, 2.3.1.16
   Acetyl-CoA + Butyryl-CoA <=> CoA + 3-Oxohexanoyl-CoA  (cytosol)
   Genes: KDHFCO_04870 or KDHFCO_10185
   KEGG R01177; MetaNetX MNXR95196

4. Octanoyl-CoA:acetyl-CoA C-acyltransferase, EC 2.3.1.9, 2.3.1.16
   Acetyl-CoA + Octanoyl-CoA <=> CoA + 3-Oxodecanoyl-CoA  (cytosol)
   Genes: KDHFCO_04870 or KDHFCO_10185
   KEGG R03778; MetaNetX MNXR95198

5. myristoyl-CoA:acetylCoA C-myristoyltransferase, EC 2.3.1.9, 2.3.1.16
   Acetyl-CoA + Myristoyl-CoA <=> CoA + 3-Oxopalmitoyl-CoA  (cytosol)
   Genes: KDHFCO_04870 or KDHFCO_10185
   KEGG R03991; MetaNetX MNXR95203

6. Decanoyl-CoA:acetyl-CoA C-acyltransferase, EC 2.3.1.9, 2.3.1.16
   Acetyl-CoA + Decanoyl-CoA <=> CoA + 3-Oxododecanoyl-CoA  (cytosol)
   Genes: KDHFCO_04870 or KDHFCO_10185
   KEGG R04742; MetaNetX MNXR95200

7. Hexanoyl-CoA:acetyl-CoA C-acyltransferase, EC 2.3.1.9, 2.3.1.16
   Acetyl-CoA + Hexanoyl-CoA <=> CoA + 3-Oxooctanoyl-CoA  (cytosol)
   Genes: KDHFCO_04870 or KDHFCO_10185
   KEGG R04747; MetaNetX MNXR109092

8. rxn03796, EC 2.3.1.9, 2.3.1.16
   CoA + Benzoyl acetyl-CoA <=> H+ + Acetyl-CoA + Benzoyl-CoA  (cytosol)
   Genes: KDHFCO_04870 or KDHFCO_10185
   KEGG R05506; MetaNetX MNXR109642

9. Acyl-CoA:acetyl-CoA C-acyltransferase, EC 2.3.1.9, 2.3.1.16
   Acetyl-CoA + Acyl-CoA <=> CoA + 3-Oxoacyl-CoA  (cytosol)
   Genes: KDHFCO_04870 or KDHFCO_10185
   KEGG R00391; MetaNetX MNXR100928

10. Lauroyl-CoA:acetyl-CoA C-acyltransferase, EC 2.3.1.9, 2.3.1.16
   Acetyl-CoA + Lauroyl-CoA <=> CoA + 3-Oxotetradecanoyl-CoA  (cytosol)
   Genes: KDHFCO_04870 or KDHFCO_10185
   KEGG R03858; MetaNetX MNXR95201

11. rxn07681, EC 2.3.1.9, 2.3.1.16
   Acetyl-CoA + OPC6-CoA <=> CoA + 3-Oxo-OPC8-CoA  (cytosol)
   Genes: KDHFCO_04870 or KDHFCO_10185
   KEGG R07891; MetaNetX MNXR111474

12. rxn07685, EC 2.3.1.9, 2.3.1.16
   Acetyl-CoA + OPC4-CoA <=> CoA + 3-Oxo-OPC6-CoA  (cytosol)
   Genes: KDHFCO_04870 or KDHFCO_10185
   KEGG R07895; MetaNetX MNXR111478

13. rxn07689, EC 2.3.1.9, 2.3.1.16
   Acetyl-CoA + (+)-7-Isojasmonic acid CoA <=> CoA + 3-Oxo-OPC4-CoA  (cytosol)
   Genes: KDHFCO_04870 or KDHFCO_10185
   KEGG R07899; MetaNetX MNXR111482

14. rxn07727, EC 2.3.1.9, 2.3.1.16
   Acetyl-CoA + (4Z,7Z,10Z,13Z,16Z,19Z)-Docosahexaenoyl-CoA <=> CoA + (6Z,9Z,12Z,15Z,18Z,21Z)-3-Oxotetracosahexa-6,9,12,15,18,21-enoyl-CoA  (cytosol)
   Genes: KDHFCO_04870 or KDHFCO_10185
   KEGG R07937; MetaNetX MNXR111520

15. rxn07743, EC 2.3.1.9, 2.3.1.16
   Acetyl-CoA + (4Z,7Z,10Z,13Z,16Z)-Docosapentaenoyl-CoA <=> CoA + (6Z,9Z,12Z,15Z,18Z)-3-Oxotetracosapenta-6,9,12,15,18-enoyl-CoA  (cytosol)
   Genes: KDHFCO_04870 or KDHFCO_10185
   KEGG R07953; MetaNetX MNXR111536

16. 7-methyl-3-oxo-6-octenoyl-CoA:acetyl-CoA C-acyltransferase, EC 2.3.1.9, 2.3.1.16
   CoA + 7-Methyl-3-oxo-6-octenoyl-CoA <=> Acetyl-CoA + 5-Methylhex-4-enoyl-CoA  (cytosol)
   Genes: KDHFCO_04870 or KDHFCO_10185
   KEGG R08091; MetaNetX MNXR111670

17. 3-methylcrotonyl-CoA:acetyl-CoA C-acyltransferase, EC 2.3.1.9, 2.3.1.16
   CoA + 5-Methyl-3-oxo-4-hexenoyl-CoA <=> H+ + Acetyl-CoA + Dimethylacryloyl-CoA  (cytosol)
   Genes: KDHFCO_04870 or KDHFCO_10185
   KEGG R08095; MetaNetX MNXR111674

18. L-Leucine:2-oxoglutarate aminotransferase, EC 2.6.1.42
   2-Oxoglutarate + L-Leucine <=> L-Glutamate + 4MOP  (cytosol)
   Genes: KDHFCO_06155
   KEGG R01090; MetaNetX MNXR96229

19. L-Valine:2-oxoglutarate aminotransferase, EC 2.6.1.42
   2-Oxoglutarate + L-Valine <=> L-Glutamate + 3-Methyl-2-oxobutanoate  (cytosol)
   Genes: KDHFCO_06155
   KEGG R01214; MetaNetX MNXR96230

20. L-Isoleucine:2-oxoglutarate aminotransferase, EC 2.6.1.42
   2-Oxoglutarate + L-Isoleucine <=> L-Glutamate + 3MOP  (cytosol)
   Genes: KDHFCO_06155
   KEGG R02199; MetaNetX MNXR96228

21. (S)-3-methyl-2-oxopentanoate:NAD+ 2-oxidoreductase (CoA-methylbutanoylating), EC 1.2.1.25
   NAD + CoA + 3MOP => CO2 + NADH + 2-Methylbutyryl-CoA  (cytosol)
   Genes: KDHFCO_00395 and KDHFCO_00400
   MetaNetX MNXR102174

22. 3-methyl-2-oxobutanoate:NAD+ oxidoreductase (CoA-mehtylpropanoylating), EC 1.2.1.25
   NAD + CoA + 3-Methyl-2-oxobutanoate => CO2 + NADH + Isobutyryl-CoA  (cytosol)
   Genes: KDHFCO_00395 and KDHFCO_00400
   KEGG R01210; MetaNetX MNXR102173

23. 4-methyl-2-oxopentanoate:NAD+ oxidoreductase (CoA-mehtylpropanoylating), EC 1.2.1.25
   NAD + CoA + 4MOP => CO2 + NADH + Isovaleryl-CoA  (cytosol)
   Genes: KDHFCO_00395 and KDHFCO_00400
   KEGG R01651; MetaNetX MNXR102172

24. acetyl-CoA C-acyltransferase, putative / 3-ketoacyl-CoA thiolase, putative, EC 2.3.1.9, 2.3.1.16
   CoA + 3alpha,7alpha-Dihydroxy-5beta-24-oxocholestanoyl-CoA => Propionyl-CoA + Chenodeoxyglycocholoyl-CoA  (cytosol)
   Genes: KDHFCO_04870 or KDHFCO_10185

25. 3-ketoacyl-CoA thiolase, EC 2.3.1.9, 2.3.1.16
   CoA + 3-Oxostearoyl-CoA => H+ + Acetyl-CoA + Palmitoyl-CoA  (cytosol)
   Genes: KDHFCO_04870 or KDHFCO_10185

Subsystem: L-isoleucine degradation I